One subsystem of AGORA2 Streptococcus agalactiae GB00919, a genome-scale metabolic model of Streptococcus agalactiae GB00919, version 2.01: 171 reactions and 3 genes.

1. 1-hydroxy S-ibuprofen beta-glucuronidase
   1-hydroxy S-ibuprofen-glucuronide + H2O -> 1-hydroxy S-ibuprofen + D-glucuronate + H+  (cytosol)
   Genes: 1154949.3.96_56.peg

2. 1-OH-midazolam-glucuronide beta-glucuronidase
   1-OH-midazolam-glucuronide + H2O -> 1-OH-midazolam + D-glucuronate  (cytosol)
   Genes: 1154949.3.96_56.peg

3. 2-hydroxy-atorvastatin-acyl-glucuronide beta-glucuronidase
   2-hydroxy-atorvastatin-acyl-glucuronide + H2O -> 2-hydroxy-atorvastatin-acid / ortho-hydroxy-atorvastatin acid + D-glucuronate + H+  (cytosol)
   Genes: 1154949.3.96_56.peg

4. 2-hydroxy-atorvastatin-lactone-glucuronide beta-glucuronidase
   2-hydroxy-atorvastatin-lactone-glucuronide + H2O -> 2-hydroxy-atorvastatin-lactone / ortho-hydroxy-atorvastatin lactone + D-glucuronate  (cytosol)
   Genes: 1154949.3.96_56.peg

5. 2-hydroxy-S-ibuprofen beta-glucuronidase
   2-hydroxy S-ibuprofen-glucuronide + H2O -> 2-hydroxy-S-ibuprofen + D-glucuronate + H+  (cytosol)
   Genes: 1154949.3.96_56.peg

6. 2-Hydroxy Carbamazepine Glucuronide beta-glucuronidase
   2-Hydroxy Carbamazepine Glucuronide + H2O -> 2-Hydroxycarbamazepine + D-glucuronate  (cytosol)
   Genes: 1154949.3.96_56.peg

7. 2-Hydroxymetronidazole Glucuronide beta-glucuronidase
   2-Hydroxymetronidazole Glucuronide + H2O -> 2-Hydroxymetronidazole + D-glucuronate  (cytosol)
   Genes: 1154949.3.96_56.peg

8. 3-hydroxy S-ibuprofen beta-glucuronidase
   3-hydroxy S-ibuprofen-glucuronide + H2O -> 3-hydroxy S-ibuprofen + D-glucuronate + H+  (cytosol)
   Genes: 1154949.3.96_56.peg

9. 3-Hydroxy Carbamazepine Glucuronide beta-glucuronidase
   3-Hydroxy Carbamazepine Glucuronide + H2O -> 3-Hydroxycarbamazepine + D-glucuronate  (cytosol)
   Genes: 1154949.3.96_56.peg

10. 3-Hydroxydesloratadine Glucuronide beta-glucuronidase
   3-Hydroxydesloratadine Glucuronide + H2O -> 3-Hydroxydesloratadine + D-glucuronate  (cytosol)
   Genes: 1154949.3.96_56.peg

11. 3-Hydroxy N-Desethylamiodarone Glucuronide (3-Hydroxy_MDEA_Glc) (M15) beta-glucuronidase
   3-Hydroxy N-Desethylamiodarone Glucuronide (3-Hydroxy_MDEA_Glc) (M15) + H2O -> 3-Hydroxy N-Desethylamiodarone (3-Hydroxy_MDEA) (M8) + D-glucuronate  (cytosol)
   Genes: 1154949.3.96_56.peg

12. 3-Hydroxymorphinan O-Glucuronide beta-glucuronidase
   3-Hydroxymorphinan O-Glucuronide + H2O -> 3-Hydroxymorphinan + D-glucuronate  (cytosol)
   Genes: 1154949.3.96_56.peg

13. 4-Dehydroxytempol 1-O-Glucuronide beta-glucuronidase
   4-Dehydroxytempol 1-O-Glucuronide + H2O -> 4-Dehydroxytempol + D-glucuronate + H+  (cytosol)
   Genes: 1154949.3.96_56.peg

14. 4-OH-midazolam-glucuronide beta-glucuronidase
   4-OH-midazolam-glucuronide + H2O -> 4-OH-midazolam + D-glucuronate  (cytosol)
   Genes: 1154949.3.96_56.peg

15. 4-Hydroxydiclofenac Glucuronide beta-glucuronidase
   4-Hydroxydiclofenac Glucuronide + H2O -> 4-Hydroxydiclofenac + D-glucuronate + H+  (cytosol)
   Genes: 1154949.3.96_56.peg

16. 4-Hydroxybenzyl Ketoprofen Glucuronide beta-glucuronidase
   4-Hydroxybenzyl Ketoprofen Glucuronide + H2O -> 4-Hydroxybenzyl Ketoprofen + D-glucuronate + H+  (cytosol)
   Genes: 1154949.3.96_56.peg

17. 4-Hydroxy Levamisole Glucuronide beta-glucuronidase
   4-Hydroxy Levamisole Glucuronide + H2O -> 4-Hydroxy Levamisole (M1) + D-glucuronate  (cytosol)
   Genes: 1154949.3.96_56.peg

18. 4-Hydroxymethamphetamine Glucuronide beta-glucuronidase
   4-Hydroxymethamphetamine Glucuronide + H2O -> 4-Hydroxymethamphetamine + D-glucuronate + H+  (cytosol)
   Genes: 1154949.3.96_56.peg

19. 4-Hydroxypropranolol Glucuronide beta-glucuronidase
   4-Hydroxypropranolol Glucuronide + H2O -> 4-Hydroxypropanolol + D-glucuronate  (cytosol)
   Genes: 1154949.3.96_56.peg

20. 4-Hydroxy Triazolam Glucuronide beta-glucuronidase
   4-Hydroxy Triazolam Glucuronide + H2O -> 4-Hydroxytriazolam + D-glucuronate  (cytosol)
   Genes: 1154949.3.96_56.peg

21. 4-Hydroxyvoriconazole Glucuronide beta-glucuronidase
   4-Hydroxyvoriconazole Glucuronide + H2O -> 4-Hydroxyvoriconazole + D-glucuronate + H+  (cytosol)
   Genes: 1154949.3.96_56.peg

22. 5-hydroxy-fluvastatin-glucuronide beta-glucuronidase
   5-hydroxy-fluvastatin-glucuronide + H2O -> 5-hydroxy-fluvastatin + D-glucuronate  (cytosol)
   Genes: 1154949.3.96_56.peg

23. 5-Hydroxy-Sulfapyridine-O-Glucuronide beta-glucuronidase
   5-Hydroxy-Sulfapyridine-O-Glucuronide + H2O -> 5-Hydroxy-Sulfapyridine + D-glucuronate + H+  (cytosol)
   Genes: 1154949.3.96_56.peg

24. 6-beta-OH-gliclazide-glucuronide beta-glucuronidase
   6-beta-OH-gliclazide-glucuronide + H2O -> 6-beta-OH-gliclazide + D-glucuronate  (cytosol)
   Genes: 1154949.3.96_56.peg

25. 6-hydroxy-fluvastatin-glucuronide beta-glucuronidase
   6-hydroxy-fluvastatin-glucuronide + H2O -> 6-hydroxy-fluvastatin + D-glucuronate  (cytosol)
   Genes: 1154949.3.96_56.peg

26. 7-beta-OH-gliclazide beta-glucuronidase
   7-beta-OH-gliclazide-glucuronide + H2O -> 7-beta-OH-gliclazide + D-glucuronate  (cytosol)
   Genes: 1154949.3.96_56.peg

27. 7-hydroxy-Efavirenz Glucuronide beta-glucuronidase
   7-hydroxy-Efavirenz Glucuronide + H2O -> 7-hydroxy-Efavirenz + D-glucuronate + H+  (cytosol)
   Genes: 1154949.3.96_56.peg

28. 8 14-Dihydroxyefavirenz Glucuronide beta-glucuronidase
   8,14-Dihydroxyefavirenz Glucuronide + H2O -> 8,14-Dihydroxyefavirenz + D-glucuronate + H+  (cytosol)
   Genes: 1154949.3.96_56.peg

29. 8-hydroxy-Efavirenz Glucuronide beta-glucuronidase
   8-hydroxy-Efavirenz Glucuronide + H2O -> 8-hydroxy-Efavirenz + D-glucuronate + H+  (cytosol)
   Genes: 1154949.3.96_56.peg

30. Acetaminophen glucuronide beta-glucuronidase
   Acetaminophen glucuronide + H2O -> acetaminophen/ paracetamol + D-glucuronate  (cytosol)
   Genes: 1154949.3.96_56.peg

31. Acetaminophen Glucuronide beta-glucuronidase
   Acetaminophen Glucuronide + H2O -> acetaminophen/ paracetamol + D-glucuronate  (cytosol)
   Genes: 1154949.3.96_56.peg

32. Acetyl 4-Aminobenzoylglycine Glucuronide beta-glucuronidase
   Acetyl 4-Aminobenzoylglycine Glucuronide + H2O -> Acetyl 4-Aminobenzoylglycine + D-glucuronate  (cytosol)
   Genes: 1154949.3.96_56.peg

33. 4-Hydroxyalprazolam Glucuronide beta-glucuronidase
   4-Hydroxyalprazolam Glucuronide + H2O -> 4-Hydroxyalprazolam + D-glucuronate  (cytosol)
   Genes: 1154949.3.96_56.peg

34. Alpha-Hydroxyalprazolam Glucuronide beta-glucuronidase
   Alpha-Hydroxyalprazolam Glucuronide + H2O -> Alpha-Hydroxyalprazolam + D-glucuronate  (cytosol)
   Genes: 1154949.3.96_56.peg

35. Desmethylalfentanil Glucuronide (AM14 Glucuronide) beta-glucuronidase
   Desmethylalfentanil Glucuronide (AM14 Glucuronide) + H2O -> Desmethylalfentanil (AM14) + D-glucuronate + H+  (cytosol)
   Genes: 1154949.3.96_56.peg

36. AM1c-glucuronide (cyclosporine) beta-glucuronidase
   AM1c-glucuronide (cyclosporine) + H2O -> AM1c (cyclosporine) + D-glucuronate  (cytosol)
   Genes: 1154949.3.96_56.peg

37. N-(4-Hydroxyphenyl)Propanamide Glucuronide (AM5 Glucuronide) beta-glucuronidase
   N-(4-Hydroxyphenyl)Propanamide Glucuronide (AM5 Glucuronide) + H2O -> N-(4-Hydroxyphenyl)Propanamide (AM5) + D-glucuronate + H+  (cytosol)
   Genes: 1154949.3.96_56.peg

38. Desmethylnoralfentanil Glucuronide (AM6 Glucuronide) beta-glucuronidase
   Desmethylnoralfentanil Glucuronide (AM6 Glucuronide) + H2O -> Desmethylnoralfentanil (AM6) + D-glucuronate + H+  (cytosol)
   Genes: 1154949.3.96_56.peg

39. Carboxylamiodarone Glucuronide (M19) beta-glucuronidase
   Carboxylamiodarone Glucuronide (M19) + H2O -> Carboxylamiodarone (M12) + D-glucuronate + H+  (cytosol)
   Genes: 1154949.3.96_56.peg

40. Amiodarone Glucuronide (M16) beta-glucuronidase
   Amiodarone Glucuronide (M16) + H2O -> Amiodarone + D-glucuronate + H+  (cytosol)
   Genes: 1154949.3.96_56.peg

41. Amantadine M6 Glucuronide beta-glucuronidase
   Amantadine M6 Glucuronide + H2O -> Oxidation Product Of M3 M6 + D-glucuronate  (cytosol)
   Genes: 1154949.3.96_56.peg

42. 4-Aminobenzoylglycine Glucuronide beta-glucuronidase
   4-Aminobenzoylglycine Glucuronide + H2O -> 4-Aminobenzoylglycine + D-glucuronate  (cytosol)
   Genes: 1154949.3.96_56.peg

43. atorvastatin-acyl-glucuronide / G2 beta-glucuronidase
   atorvastatin-acyl-glucuronide / G2 -> atorvastatin-lactone + D-glucuronate  (cytosol)
   Genes: 1154949.3.96_56.peg

44. atorvastatin-ether-glucuronide -G1 beta-glucuronidase
   atorvastatin-ether-glucuronide -G1 + 2 H2O -> atorvastatin-acid + 2 D-glucuronate  (cytosol)
   Genes: 1154949.3.96_56.peg

45. atorvastatin-lactone-ether-glucuronide / G3 beta-glucuronidase
   atorvastatin-lactone-ether-glucuronide / G3 + H2O -> atorvastatin-lactone + D-glucuronate  (cytosol)
   Genes: 1154949.3.96_56.peg

46. Bis-(P-Hydroxy-Phenyl)-Pyridyl-2-Methane Glucuronide beta-glucuronidase
   Bis-(P-Hydroxy-Phenyl)-Pyridyl-2-Methane Glucuronide + H2O -> (Bis-(P-Hydroxyphenyl)-Pyridyl-2-Methane + D-glucuronate + H+  (cytosol)
   Genes: 1154949.3.96_56.peg

47. BILR M10 beta-glucuronidase
   BILR M10 + H2O -> BILR 355 + D-glucuronate + H+  (cytosol)
   Genes: 1154949.3.96_56.peg

48. BILR M12 beta-glucuronidase
   BILR M12 + H2O -> BILR M7 + D-glucuronate + H+  (cytosol)
   Genes: 1154949.3.96_56.peg

49. BILR M15 beta-glucuronidase
   BILR M15 + H2O -> BILR M14 + D-glucuronate + H+  (cytosol)
   Genes: 1154949.3.96_56.peg

50. BILR M16 beta-glucuronidase
   BILR M16 + H2O -> BILR 355 + D-glucuronate + H+  (cytosol)
   Genes: 1154949.3.96_56.peg

51. Bosentan Glucuronide beta-glucuronidase
   Bosentan Glucuronide + H2O -> Bosentan + D-glucuronate + H+  (cytosol)
   Genes: 1154949.3.96_56.peg

52. Benzoic Acid Glucuronide beta-glucuronidase
   Benzoic Acid Glucuronide + H2O -> benzoate + D-glucuronate + H+  (cytosol)
   Genes: 1154949.3.96_56.peg

53. S-carboxy ibuprofen beta-glucuronidase
   S-carboxy ibuprofen glucuronide + H2O -> S-carboxy ibuprofen + D-glucuronate + H+  (cytosol)
   Genes: 1154949.3.96_56.peg

54. Carbamazepine Glucuronide beta-glucuronidase
   Carbamazepine Glucuronide + H2O -> Carbamazepine + D-glucuronate  (cytosol)
   Genes: 1154949.3.96_56.peg

55. CD6168 Glucuronide beta-glucuronidase
   CD6168 Glucuronide + H2O -> CD6168 + D-glucuronate + 2 H+  (cytosol)
   Genes: 1154949.3.96_56.peg

56. Chloramphenicol 3-Glucuronide beta-glucuronidase
   Chloramphenicol 3-Glucuronide + H2O -> Chloramphenicol + D-glucuronate  (cytosol)
   Genes: 1154949.3.96_56.peg

57. Carboxycelecoxib Glucuronide beta-glucuronidase
   Carboxycelecoxib Glucuronide + H2O -> Carboxycelecoxib + D-glucuronate + H+  (cytosol)
   Genes: 1154949.3.96_56.peg

58. Celecoxib Glucuronide beta-glucuronidase
   Celecoxib Glucuronide + H2O -> Celecoxib + D-glucuronate  (cytosol)
   Genes: 1154949.3.96_56.peg

59. Clopidogrel Acyl-Beta-D-Glucuronide beta-glucuronidase
   Clopidogrel Acyl-Beta-D-Glucuronide + H2O -> Clopidogrel Carboxylic Acid + D-glucuronate  (cytosol)
   Genes: 1154949.3.96_56.peg

60. cerivastatin-M1-glucuronide beta-glucuronidase
   cerivastatin-M1-glucuronide + H2O -> cerivastatin-M1 + D-glucuronate  (cytosol)
   Genes: 1154949.3.96_56.peg

61. cerivastatin-M23-glucuronide beta-glucuronidase
   cerivastatin-M23-glucuronide + H2O -> cerivastatin-M23 + D-glucuronate  (cytosol)
   Genes: 1154949.3.96_56.peg

62. Deaminated Amiodarone Glucuronide (M14) beta-glucuronidase
   Deaminated Amiodarone Glucuronide (M14) + H2O -> Deaminated Amiodarone (M5) + D-glucuronate  (cytosol)
   Genes: 1154949.3.96_56.peg

63. Diclofenac Acyl Glucuronide beta-glucuronidase
   Diclofenac Acyl Glucuronide + H2O -> Diclofenac + D-glucuronate + H+  (cytosol)
   Genes: 1154949.3.96_56.peg

64. Di-N-Desethylamiodarone Glucuronide Conjugate (DDEA_Glc) beta-glucuronidase
   Di-N-Desethylamiodarone Glucuronide Conjugate (DDEA_Glc) + H2O -> Di-N-Desethylamiodarone (DDEA) + D-glucuronate  (cytosol)
   Genes: 1154949.3.96_56.peg

65. Desmethylastemozole Glucuronide beta-glucuronidase
   Desmethylastemozole Glucuronide + H2O -> Desmethylastemizole + D-glucuronate  (cytosol)
   Genes: 1154949.3.96_56.peg

66. Cytidine Deaminase (Gemcitabine)
   Gemcitabine + H2O + H+ -> 2,2-Difluorodeoxyuridine + Ammonium  (cytosol)
   Genes: 1154949.3.1493.peg or 1154949.3.964.peg

67. Digoxin 16-Glucuronide beta-glucuronidase
   Digoxin 16-Glucuronide + H2O -> Digoxin + D-glucuronate + H+  (cytosol)
   Genes: 1154949.3.96_56.peg

68. Deleobuvir Glucuronide beta-glucuronidase
   Deleobuvir Glucuronide + H2O -> Deleobuvir + D-glucuronate + 2 H+  (cytosol)
   Genes: 1154949.3.96_56.peg

69. Donepezil Metabolite M11 beta-glucuronidase
   Donepezil Metabolite M11 + H2O -> 6-O-Desmethyldonepezil + D-glucuronate  (cytosol)
   Genes: 1154949.3.96_56.peg

70. Donepezil Metabolite M12 beta-glucuronidase
   Donepezil Metabolite M12 + H2O -> 5-O-Desmethyl Donepezil + D-glucuronate  (cytosol)
   Genes: 1154949.3.96_56.peg

71. Donepezil Metabolite M13 beta-glucuronidase
   Donepezil Metabolite M13 + H2O -> Donepezil Metabolite M9 + D-glucuronate  (cytosol)
   Genes: 1154949.3.96_56.peg

72. Donepezil Metabolite M14 beta-glucuronidase
   Donepezil Metabolite M14 + H2O -> Donepezil Metabolite M9 + D-glucuronate  (cytosol)
   Genes: 1154949.3.96_56.peg

73. Etravarine Dihydroxylated Glucuronide beta-glucuronidase
   Etravarine Dihydroxylated Glucuronide + H2O -> Etravarine Dihydroxylated (M4, M5, M6) + D-glucuronate + H+  (cytosol)
   Genes: 1154949.3.96_56.peg

74. Dihydroxyvoriconazole Glucuronide beta-glucuronidase
   Dihydroxyvoriconazole Glucuronide + H2O -> Dihydroxyvoriconazole + D-glucuronate + H+  (cytosol)
   Genes: 1154949.3.96_56.peg

75. Dextrorphan O-Glucuronide beta-glucuronidase
   Dextrorphan O-Glucuronide + H2O -> Dextrorphan + D-glucuronate + H+  (cytosol)
   Genes: 1154949.3.96_56.peg

76. Efavirenz Glucuronide beta-glucuronidase
   Efavirenz Glucuronide + H2O -> Efavirenz + D-glucuronate + H+  (cytosol)
   Genes: 1154949.3.96_56.peg

77. Eltrombopag Glucuronide (M2) beta-glucuronidase
   Eltrombopag Glucuronide (M2) + H2O -> Eltrombopag + D-glucuronate + H+  (cytosol)
   Genes: 1154949.3.96_56.peg

78. Eltrombopag M4 (Glucuronide Conjugate) beta-glucuronidase
   Eltrombopag M4 (Glucuronide Conjugate) + H2O -> D-glucuronate + H+ + Sb_Y (Intermediate Of M4)  (cytosol)
   Genes: 1154949.3.96_56.peg

79. Estradiol-17-glucuronide beta-glucuronidase
   17beta-estradiol 3-glucosiduronic acid + H2O -> Estradiol c + D-glucuronate + H+  (cytosol)
   Genes: 1154949.3.96_56.peg

80. Estriol-16-glucuronide beta-glucuronidase
   16-Glucuronide-estriol + H2O -> Estriol c + D-glucuronate + H+  (cytosol)
   Genes: 1154949.3.96_56.peg

81. Estrone-3-glucuronide beta-glucuronidase
   estrone 3-glucosiduronic acid + H2O -> Estrone cytosol + D-glucuronate + H+  (cytosol)
   Genes: 1154949.3.96_56.peg

82. Ezetimibe Glucuronide beta-glucuronidase
   Ezetimibe Glucuronide + H2O -> Ezetimibe + D-glucuronate  (cytosol)
   Genes: 1154949.3.96_56.peg

83. fluvstatin-glucuronide beta-glucuronidase
   fluvstatin-glucuronide + H2O -> fluvastatin + D-glucuronate  (cytosol)
   Genes: 1154949.3.96_56.peg

84. des-isopropyl-dihydro-fluvastatin-tetranor-glucuronide beta-glucuronidase
   des-isopropyl-dihydro-fluvastatin-tetranor-glucuronide + H2O -> des-isopropyl-dihydro-fluvastatin-tetranor + D-glucuronate  (cytosol)
   Genes: 1154949.3.96_56.peg

85. Galantamine Glucuronide beta-glucuronidase
   Galantamine Glucuronide + H2O -> D-glucuronate + Galantamine  (cytosol)
   Genes: 1154949.3.96_56.peg

86. Gemfibrozil 1-O-Beta-Glucuronide beta-glucuronidase
   Gemfibrozil 1-O-Beta-Glucuronide + H2O -> D-glucuronate + Gemfibrozil + H+  (cytosol)
   Genes: 1154949.3.96_56.peg

87. M3 Glucuronide beta-glucuronidase
   M3 Glucuronide + H2O -> D-glucuronate + Gemfibrozil M3 (Benzoic Acid Metabolite) + H+  (cytosol)
   Genes: 1154949.3.96_56.peg

88. M2 Glucuronide beta-glucuronidase
   M2 Glucuronide + H2O -> D-glucuronate + Gemfibrozil M2 (Benzyl Alcohol Metabolite) + H+  (cytosol)
   Genes: 1154949.3.96_56.peg

89. M1 Glucuronide beta-glucuronidase
   M1 Glucuronide + H2O -> D-glucuronate + Gemfibrozil M1 (4-Ring Hydroxylated Metabolite) + H+  (cytosol)
   Genes: 1154949.3.96_56.peg

90. glucuronide-thiomethyl-acetaminophen conjugate beta-glucuronidase
   glucuronide-thiomethyl-acetaminophen conjugate + H2O -> D-glucuronate + thiomethyl-conjugate-acetaminophen  (cytosol)
   Genes: 1154949.3.96_56.peg

91. Hesperetin 3 7-Diglucuronide beta-glucuronidase
   H2O + Hesperetin 3,7-Diglucuronide -> D-glucuronate + Hesperetin 7-O-Glucuronide (Aglycone Of Hesperidin)  (cytosol)
   Genes: 1154949.3.96_56.peg

92. Hesperetin 7-O-Glucuronide (Aglycone Of Hesperidin) beta-glucuronidase
   H2O + Hesperetin 7-O-Glucuronide (Aglycone Of Hesperidin) -> D-glucuronate + Hesperetin  (cytosol)
   Genes: 1154949.3.96_56.peg

93. Hesperetin 3 7-Diglucuronide beta-glucuronidase
   H2O + Hesperetin 3,7-Diglucuronide -> D-glucuronate + Hesperetin 3-O-Glucuronide (Aglycone Of Hesperidin)  (cytosol)
   Genes: 1154949.3.96_56.peg

94. Hesperetin 3-O-Glucuronide (Aglycone Of Hesperidin) beta-glucuronidase
   H2O + Hesperetin 3-O-Glucuronide (Aglycone Of Hesperidin) -> D-glucuronate + Hesperetin  (cytosol)
   Genes: 1154949.3.96_56.peg

95. Hesperetin 3-O-Glucuronide 7-Sulfate beta-glucuronidase
   H2O + Hesperetin 3-O-Glucuronide 7-Sulfate -> D-glucuronate + H+ + Hesperetin 7-O-Sulfate  (cytosol)
   Genes: 1154949.3.96_56.peg

96. Hesperetin 7-O-Glucuronide 3-Sulfate beta-glucuronidase
   H2O + Hesperetin 7-O-Glucuronide 3-Sulfate -> D-glucuronate + H+ + Hesperetin 3-O-Sulfate  (cytosol)
   Genes: 1154949.3.96_56.peg

97. ibuprofen acyl glucuronide beta-glucuronidase
   H2O + ibuprofen acyl glucuronide -> D-glucuronate + H+ + ibuprofen-S  (cytosol)
   Genes: 1154949.3.96_56.peg

98. Indomethacin Glucuronide beta-glucuronidase
   H2O + Indomethacin Glucuronide -> D-glucuronate + H+ + Indomethacin  (cytosol)
   Genes: 1154949.3.96_56.peg

99. Indanyl Glucuronide M1 beta-glucuronidase
   H2O + Indanyl Glucuronide M1 -> D-glucuronate + H+ + Indinavir  (cytosol)
   Genes: 1154949.3.96_56.peg

100. Isosorbide 5-Mononitrate 2-Beta-D-Glucuronide beta-glucuronidase
   H2O + Isosorbide 5-Mononitrate 2-Beta-D-Glucuronide -> D-glucuronate + Isosorbide 5-Mononitrate  (cytosol)
   Genes: 1154949.3.96_56.peg

101. Ketoprofen Glucuronide beta-glucuronidase
   H2O + Ketoprofen Glucuronide -> D-glucuronate + H+ + Ketoprofen (2-(3-Benzoylphenyl)Propionic Acid)  (cytosol)
   Genes: 1154949.3.96_56.peg

102. Losartan-N1-glucuronide beta-glucuronidase
   H2O + Losartan-N1-glucuronide -> D-glucuronate + H+ + Losartan  (cytosol)
   Genes: 1154949.3.96_56.peg

103. Losartan-M4 (glucuronide derivative) beta-glucuronidase
   H2O + Losartan-M4 (glucuronide derivative) -> D-glucuronate + H+ + Losartan-E3174/ losartan-M6  (cytosol)
   Genes: 1154949.3.96_56.peg

104. Losartan-N2-glucuronide / Losartan-M7 beta-glucuronidase
   H2O + Losartan-N2-glucuronide / Losartan-M7 -> D-glucuronate + H+ + Losartan  (cytosol)
   Genes: 1154949.3.96_56.peg

105. Midazolam-glucuronide beta-glucuronidase
   H2O + Midazolam-Glucuronide -> D-glucuronate + H+ + Midazolam  (cytosol)
   Genes: 1154949.3.96_56.peg

106. Midazolam Glucuronide beta-glucuronidase
   H2O + Midazolam Glucuronide -> D-glucuronate + Midazolam  (cytosol)
   Genes: 1154949.3.96_56.peg

107. Misonidazole Glucuronide beta-glucuronidase
   H2O + Misonidazole Glucuronide -> D-glucuronate + Misonidazole  (cytosol)
   Genes: 1154949.3.96_56.peg

108. Morphine 3-Glucuronide beta-glucuronidase
   H2O + Morphine 3-Glucuronide -> D-glucuronate + H+ + Morphine  (cytosol)
   Genes: 1154949.3.96_56.peg

109. Morphine 6-Glucuronide beta-glucuronidase
   H2O + Morphine 6-Glucuronide -> D-glucuronate + H+ + Morphine  (cytosol)
   Genes: 1154949.3.96_56.peg

110. Metronidazole Beta-D-Glucuronide beta-glucuronidase
   H2O + Metronidazole Beta-D-Glucuronide -> D-glucuronate + Metronidazole  (cytosol)
   Genes: 1154949.3.96_56.peg

111. Nisoldipine (M5) Glucuronide beta-glucuronidase
   H2O + Nisoldipine (M5) Glucuronide -> D-glucuronate + H+ + Nisoldipine (M5)  (cytosol)
   Genes: 1154949.3.96_56.peg

112. Norverapamil Glucuronide beta-glucuronidase
   H2O + H+ + Norverapamil Glucuronide -> D-glucuronate + Norverapamil  (cytosol)
   Genes: 1154949.3.96_56.peg

113. N-Hydroxylated Phenacetin Glucuronide beta-glucuronidase
   N-Hydroxylated Phenacetin Glucuronide + H2O -> N-Hydroxylated Phenacetin + D-glucuronate  (cytosol)
   Genes: 1154949.3.96_56.peg

114. O-Desmethylepigalantamine Glucuronide beta-glucuronidase
   H2O + O-Desmethylepigalantamine Glucuronide -> D-glucuronate + O-Desmethylepigalantamine  (cytosol)
   Genes: 1154949.3.96_56.peg

115. O-Desmethylgalantamine Glucuronide beta-glucuronidase
   H2O + O-Desmethylgalantamine Glucuronide -> D-glucuronate + O-Desmethylgalantamine  (cytosol)
   Genes: 1154949.3.96_56.peg

116. Etravarine Monohydroxylated Glucuronide (M7) beta-glucuronidase
   H2O + Etravarine Monohydroxylated Glucuronide (M7) -> D-glucuronate + H+ + Etravarine Monohydroxylated (M1, M2, M3)  (cytosol)
   Genes: 1154949.3.96_56.peg

117. Phenobarbital O-Glucuronide beta-glucuronidase
   H2O + Phenobarbital O-Glucuronide -> D-glucuronate + P-Hydroxyphenobarbital  (cytosol)
   Genes: 1154949.3.96_56.peg

118. 3-(3-Hydroxyphenyl)Propionate Glucuronide beta-glucuronidase
   H2O + 3-(3-Hydroxyphenyl)Propionate Glucuronide -> D-glucuronate + p-hydroxyphenylpropionic acid  (cytosol)
   Genes: 1154949.3.96_56.peg

119. Phenacetin Glucuronide beta-glucuronidase
   H2O + Phenacetin Glucuronide -> N-Hydroxylated Phenacetin + D-glucuronate  (cytosol)
   Genes: 1154949.3.96_56.peg

120. Probenecid Acyl Beta-D-Glucuronide beta-glucuronidase
   H2O + Probenecid Acyl Beta-D-Glucuronide -> D-glucuronate + H+ + Probenecid  (cytosol)
   Genes: 1154949.3.96_56.peg

121. Prontosil Glucuronide beta-glucuronidase
   H2O + Prontosil Glucuronide -> D-glucuronate + Prontosil  (cytosol)
   Genes: 1154949.3.96_56.peg

122. Propranolol Glucuronide beta-glucuronidase
   H2O + Propranolol Glucuronide -> D-glucuronate + Propranolol  (cytosol)
   Genes: 1154949.3.96_56.peg

123. Paroxetine Mii Glucuronide beta-glucuronidase
   H2O + Paroxetine Mii Glucuronide -> D-glucuronate + H+ + Paroxetine Mii  (cytosol)
   Genes: 1154949.3.96_56.peg

124. Paroxetine Mi Glucuronide beta-glucuronidase
   H2O + Paroxetine Mi Glucuronide -> D-glucuronate + H+ + Paroxetine Mi  (cytosol)
   Genes: 1154949.3.96_56.peg

125. pitavastatin-glucuronide beta-glucuronidase
   2 H2O + pitavastatin-glucuronide -> 2 D-glucuronate + 2 H+ + pitavastatin  (cytosol)
   Genes: 1154949.3.96_56.peg

126. pravastatin glucuronide beta-glucuronidase
   H2O + pravastatin glucuronide -> D-glucuronate + pravastatin  (cytosol)
   Genes: 1154949.3.96_56.peg

127. Lactam N-Glucuronide Of R406 beta-glucuronidase
   H2O + Lactam N-Glucuronide Of R406 -> D-glucuronate + H+ + R406  (cytosol)
   Genes: 1154949.3.96_56.peg

128. Glucuronide R529 beta-glucuronidase
   H2O + Glucuronide R529 -> D-glucuronate + H+ + R529  (cytosol)
   Genes: 1154949.3.96_56.peg

129. Regorafenib-glucuronide beta-glucuronidase
   H2O + regorafenib-N-ß-glucuronide -> D-glucuronate + H+ + Regorafenib  (cytosol)
   Genes: 1154949.3.96_56.peg

130. Repaglinide Acyl-Beta-D-Glucuronide beta-glucuronidase
   H2O + Repaglinide Acyl-Beta-D-Glucuronide -> D-glucuronate + H+ + Repaglinide  (cytosol)
   Genes: 1154949.3.96_56.peg

131. SKF 104557 Carbamyl Glucuronide beta-glucuronidase
   H2O + SKF 104557 Carbamyl Glucuronide -> CO2 + D-glucuronate + H+ + SKF 104557 (N-Despropyl Ropinirole)  (cytosol)
   Genes: 1154949.3.96_56.peg

132. SKF 96990 Glucuronide beta-glucuronidase
   H2O + SKF 96990 Glucuronide -> D-glucuronate + SKF 96990  (cytosol)
   Genes: 1154949.3.96_56.peg

133. SKF 89124 Glucuronide beta-glucuronidase
   H2O + SKF 89124 Glucuronide -> D-glucuronate + Hydroxy Ropinirole  (cytosol)
   Genes: 1154949.3.96_56.peg

134. rosuvastatin-glucuronide beta-glucuronidase
   2 H2O + rosuvastatin-glucuronide -> 2 D-glucuronate + 2 H+ + rosuvastatin  (cytosol)
   Genes: 1154949.3.96_56.peg

135. R-6-Hydroxywarfarin Glucuronate beta-glucuronidase
   R-6-Hydroxywarfarin Glucuronate + H2O -> R-6-Hydroxywarfarin + D-glucuronate + 2 H+  (cytosol)
   Genes: 1154949.3.96_56.peg

136. R-7-Hydroxy Warfarin Glucuronate beta-glucuronidase
   R-7-Hydroxy Warfarin Glucuronate + H2O -> R-7-Hydroxywarfarin + D-glucuronate + 2 H+  (cytosol)
   Genes: 1154949.3.96_56.peg

137. R-8-Hydroxywarfarin Glucuronate beta-glucuronidase
   R-8-Hydroxywarfarin Glucuronate + H2O -> R-8-Hydroxywarfarin + D-glucuronate + 2 H+  (cytosol)
   Genes: 1154949.3.96_56.peg

138. SCH 488128 beta-glucuronidase
   H2O + SCH 488128 -> Ezetimibe + D-glucuronate  (cytosol)
   Genes: 1154949.3.96_56.peg

139. SCH 57871 Glucuronide beta-glucuronidase
   H2O + SCH 57871 Glucuronide -> D-glucuronate + SCH 57871  (cytosol)
   Genes: 1154949.3.96_56.peg

140. Nw 1689 Acyl Glucuronide beta-glucuronidase
   H2O + Nw 1689 Acyl Glucuronide -> D-glucuronate + H+ + Nw 1689 (N-Dealkylated Safinamide)  (cytosol)
   Genes: 1154949.3.96_56.peg

141. Sulfathiazole Glucuronide beta-glucuronidase
   H2O + Sulfathiazole Glucuronide -> D-glucuronate + Sulfathiazole  (cytosol)
   Genes: 1154949.3.96_56.peg

142. simvastatin-acyl-glucuronide beta-glucuronidase
   H2O + simvastatin-acyl-glucuronide -> D-glucuronate + H+ + simvastatin dihydroxy acid form  (cytosol)
   Genes: 1154949.3.96_56.peg

143. 2-Sulfamoylacetylphenol Glucuronide beta-glucuronidase
   H2O + 2-Sulfamoylacetylphenol Glucuronide -> D-glucuronate + H+ + 2-Sulfamoylacetylphenol  (cytosol)
   Genes: 1154949.3.96_56.peg

144. SN38 glucuronide beta-glucuronidase
   H2O + SN38 glucuronide -> D-glucuronate + H+ + SN-38  (cytosol)
   Genes: 1154949.3.96_56.peg

145. Sulfinpyrazone Glucuronide beta-glucuronidase
   H2O + Sulfinpyrazone Glucuronide -> D-glucuronate + Sulfinpyrazone  (cytosol)
   Genes: 1154949.3.96_56.peg

146. Sulfinpyrazone Sulfone Glucuronide beta-glucuronidase
   H2O + Sulfinpyrazone Sulfone Glucuronide -> D-glucuronate + Sulfinpyrazone Sulfone  (cytosol)
   Genes: 1154949.3.96_56.peg

147. Sitagliptin M3 (Ether Glucuronide Conjugate Of A Hydroxylated Derivative) beta-glucuronidase
   H2O + Sitagliptin M3 (Ether Glucuronide Conjugate Of A Hydroxylated Derivative) -> D-glucuronate + Sitagliptin  (cytosol)
   Genes: 1154949.3.96_56.peg

148. Sitagliptin M4 (N-Carbomyl Glucuronide Conjugate) beta-glucuronidase
   H2O + H+ + Sitagliptin M4 (N-Carbomyl Glucuronide Conjugate) -> CO2 + D-glucuronate + Sitagliptin  (cytosol)
   Genes: 1154949.3.96_56.peg

149. S-4-Hydroxywarfarin Glucuronate beta-glucuronidase
   S-4-Hydroxywarfarin Glucuronate + H2O -> S-4-Hydroxywarfarin + D-glucuronate + 2 H+  (cytosol)
   Genes: 1154949.3.96_56.peg

150. S-6-Hydroxywarfarin Glucuronate beta-glucuronidase
   S-6-Hydroxywarfarin Glucuronate + H2O -> S-6-Hydroxywarfarin + D-glucuronate + 2 H+  (cytosol)
   Genes: 1154949.3.96_56.peg

151. N-(2-Methyl-3-Chlorophenyl)-Anthranilic Acid beta-glucuronidase
   H2O + N-(2-Methyl-3-Chlorophenyl)-Anthranilic Acid -> D-glucuronate + H+ + Tolfenamic Acid  (cytosol)
   Genes: 1154949.3.96_56.peg

152. Troglitazone Glucuronide beta-glucuronidase
   H2O + Troglitazone Glucuronide -> D-glucuronate + Troglitazone  (cytosol)
   Genes: 1154949.3.96_56.peg

153. N-(2-Hydroxymethyl-3-Chlorophenyl)-Anthranilic Acid beta-glucuronidase
   H2O + N-(2-Hydroxymethyl-3-Chlorophenyl)-Anthranilic Acid -> D-glucuronate + H+ + Tolfenamic Acid 2  (cytosol)
   Genes: 1154949.3.96_56.peg

154. N-(2-Hydroxymethyl-3-Chloro-4-Hydroxyphenyl)-Anthranilic Acid beta-glucuronidase
   H2O + N-(2-Hydroxymethyl-3-Chloro-4-Hydroxyphenyl)-Anthranilic Acid -> D-glucuronate + H+ + Tolfenamic Acid 2A  (cytosol)
   Genes: 1154949.3.96_56.peg

155. N-(2-Formyl-3-Chlorophenyl) Anthranilic Acid beta-glucuronidase
   H2O + N-(2-Formyl-3-Chlorophenyl) Anthranilic Acid -> D-glucuronate + H+ + Tolfenamic Acid 3  (cytosol)
   Genes: 1154949.3.96_56.peg

156. Tolfenamic Acid M4A beta-glucuronidase
   H2O + Tolfenamic Acid M4A -> D-glucuronate + H+ + Tolfenamic Acid 1A  (cytosol)
   Genes: 1154949.3.96_56.peg

157. N-(2-Methyl-3- Chloro-4-Hydroxyphenyl)-Anthranilic Acid beta-glucuronidase
   H2O + N-(2-Methyl-3- Chloro-4-Hydroxyphenyl)-Anthranilic Acid -> D-glucuronate + H+ + Tolfenamic Acid 1A  (cytosol)
   Genes: 1154949.3.96_56.peg

158. Tolfenamic Acid M5A beta-glucuronidase
   H2O + Tolfenamic Acid M5A -> D-glucuronate + Tolfenamic Acid 1B  (cytosol)
   Genes: 1154949.3.96_56.peg

159. Tolfenamic Acid M5B beta-glucuronidase
   H2O + Tolfenamic Acid M5B -> D-glucuronate + N-(2-Methyl-3-Chloro-5-Hydroxyphenyl)-Anthranilic Acid  (cytosol)
   Genes: 1154949.3.96_56.peg

160. N-(2-Methyl-3-Chloro-5-Hydroxyphenyl)-Anthranilic Acid beta-glucuronidase
   H2O + N-(2-Methyl-3-Chloro-5-Hydroxyphenyl)-Anthranilic Acid -> D-glucuronate + H+ + Tolfenamic Acid 1B  (cytosol)
   Genes: 1154949.3.96_56.peg

161. N-(2-Carboxy-3-Chlorophenyl)-Anthranilic Acid beta-glucuronidase
   H2O + N-(2-Carboxy-3-Chlorophenyl)-Anthranilic Acid -> D-glucuronate + H+ + Tolfenamic Acid 4  (cytosol)
   Genes: 1154949.3.96_56.peg

162. N-(2-Methyl-3-Chloro-4-Metoxyphenyl)-Anthranilic Acid beta-glucuronidase
   H2O + N-(2-Methyl-3-Chloro-4-Metoxyphenyl)-Anthranilic Acid -> D-glucuronate + H+ + Tolfenamic Acid 1X  (cytosol)
   Genes: 1154949.3.96_56.peg

163. Telmisartan Glucuronide beta-glucuronidase
   H2O + Telmisartan Glucuronide -> D-glucuronate + H+ + Telmisartan  (cytosol)
   Genes: 1154949.3.96_56.peg

164. Tolcapone N-Acetyl Amino Glucuronide beta-glucuronidase
   H2O + Tolcapone N-Acetyl Amino Glucuronide -> D-glucuronate + Tolcapone N-Acetyl Amino Metabolite  (cytosol)
   Genes: 1154949.3.96_56.peg

165. Tolcapone Amine Glucuronide beta-glucuronidase
   H2O + Tolcapone Amine Glucuronide -> D-glucuronate + Tolcapone Amine Derivative  (cytosol)
   Genes: 1154949.3.96_56.peg

166. Tolcapone 3-Beta-D-Glucuronide beta-glucuronidase
   H2O + Tolcapone 3-Beta-D-Glucuronide -> D-glucuronate + Tolcapone  (cytosol)
   Genes: 1154949.3.96_56.peg

167. Tempol 1-O-Glucuronide And 4-O-Glucoside beta-glucuronidase
   H2O + Tempol 1-O-Glucuronide And 4-O-Glucoside -> D-glucuronate + H+ + Tempol 4-O-Glucoside  (cytosol)
   Genes: 1154949.3.96_56.peg

168. Tempol 4-O-Glucuronide beta-glucuronidase
   H2O + Tempol 4-O-Glucuronide -> D-glucuronate + H+ + Tempol Hydroxylamine  (cytosol)
   Genes: 1154949.3.96_56.peg

169. thiomethyl-sulphoxide-acetaminophen-glucuronide beta-glucuronidase
   H2O + thiomethyl-sulphoxide-acetaminophen-glucuronide -> D-glucuronate + thiomethyl-sulphoxide-conjugate-acetaminophen  (cytosol)
   Genes: 1154949.3.96_56.peg

170. Eltrombopag M3 (Glucuronide Conjugate) beta-glucuronidase
   2 S-Adenosyl-L-homocysteine + Eltrombopag M3 (Glucuronide Conjugate) + 4 H+ + 2 NADH -> 2 S-Adenosyl-L-methionine + D-glucuronate + 2 NAD+ + Sb-611855 (Intermediate Of M3)  (cytosol)
   Genes: 1154949.3.96_56.peg

171. glucuronide-conjugate of 3-methoxy-acetaminophen beta-glucuronidase
   S-Adenosyl-L-methionine + glucuronide-conjugate of 3-methoxy-acetaminophen + H2O -> 3-methoxy-acetaminophen + S-Adenosyl-L-homocysteine + D-glucuronate + H+  (cytosol)
   Genes: 1154949.3.96_56.peg

Subsystem: Drug metabolism